Fatty acid synthesis in Lactobacillus helveticus R0052
Subsystem of AGORA2 Lactobacillus helveticus R0052, a genome-scale metabolic model of Lactobacillus helveticus R0052, version 2.01. It holds 91 reactions and 5 genes.
Reactions are grouped by the subsystem they have in other AGORA2 strains.

- 2-methylpropionyl-ACP,isobutyryl-ACP + proton + Malonyl-[acyl-carrier protein] => 4-methyl-3-oxo-pentanoyl-ACP + acyl carrier protein + Carbon dioxide in the cytoplasm. 2-methylpropionyl-ACPmalonyl-[acyl-carrier-protein] C-acyltransferase (decarboxylating) (EC 2.3.1.41), encoded by R0052_RS09895 and R0052_RS09875.
- 4-methyl-3-oxo-pentanoyl-ACP + proton + Nicotinamide adenine dinucleotide phosphate - reduced <=> 4-methyl-3-hydroxy-pentanoyl-ACP + Nicotinamide adenine dinucleotide phosphate in the cytoplasm. 4-methyl-3-oxo-pentanoyl-ACPNADP+ oxidoreductase (EC 1.1.1.100), encoded by R0052_RS09880 or R0052_RS05225.
- 3-methylbutanoyl-ACP,isovaleryl-ACP + proton + Malonyl-[acyl-carrier protein] => 5-methyl-3-oxo-hexanoyl-ACP + acyl carrier protein + Carbon dioxide in the cytoplasm. 3-methylbutanoyl-ACPmalonyl-[acyl-carrier-protein] C-acyltransferase (decarboxylating) (EC 2.3.1.41), encoded by R0052_RS09875 and R0052_RS09895.
- 5-methyl-3-oxo-hexanoyl-ACP + proton + Nicotinamide adenine dinucleotide phosphate - reduced <=> 5-methyl-3-hydroxy-hexanoyl-ACP + Nicotinamide adenine dinucleotide phosphate in the cytoplasm. 5-methyl-3-oxo-hexanoyl-ACPNADP+ oxidoreductase (EC 1.1.1.100), encoded by R0052_RS09880 or R0052_RS05225.
- 5-methyl-3-hydroxy-hexanoyl-ACP => 5-methyl-trans-hex-2-enoyl-ACP + Water in the cytoplasm. 5-methyl-3-hydroxy-hexanoyl-ACP hydro-lyase (EC 4.2.1.59), no gene assigned.
- 5-methyl-trans-hex-2-enoyl-ACP + proton + Nicotinamide adenine dinucleotide - reduced => 5-methyl-hexanoyl-ACP + Nicotinamide adenine dinucleotide in the cytoplasm. 5-methyl-trans-hex-2-enoyl-ACPNAD+ oxidoreductase (A-specific) (EC 1.3.1.9), encoded by R0052_RS09845.
- 5-methyl-hexanoyl-ACP + proton + Malonyl-[acyl-carrier protein] => 7-methyl-3-oxo-octanoyl-ACP + acyl carrier protein + Carbon dioxide in the cytoplasm. 5-methyl-hexanoyl-ACPmalonyl-[acyl-carrier-protein] C-acyltransferase (decarboxylating) (EC 2.3.1.41), encoded by R0052_RS09875 and R0052_RS09895.
- 7-methyl-3-oxo-octanoyl-ACP + proton + Nicotinamide adenine dinucleotide phosphate - reduced <=> 7-methyl-3-hydroxy-octanoyl-ACP + Nicotinamide adenine dinucleotide phosphate in the cytoplasm. 7-methyl-3-oxo-octanoyl-ACPNADP+ oxidoreductase (EC 1.1.1.100), encoded by R0052_RS09880 or R0052_RS05225.
- 7-methyl-3-hydroxy-octanoyl-ACP => 7-methyl-trans-oct-2-enoyl-ACP + Water in the cytoplasm. 7-methyl-3-hydroxy-octanoyl-ACP hydro-lyase (EC 4.2.1.59), no gene assigned.
- 7-methyl-trans-oct-2-enoyl-ACP + proton + Nicotinamide adenine dinucleotide - reduced => 7-methyl-octanoyl-ACP + Nicotinamide adenine dinucleotide in the cytoplasm. 7-methyl-trans-oct-2-enoyl-ACPNAD+ oxidoreductase (A-specific) (EC 1.3.1.9), encoded by R0052_RS09845.
- 7-methyl-octanoyl-ACP + proton + Malonyl-[acyl-carrier protein] => 9-methyl-3-oxo-decanoyl-ACP + acyl carrier protein + Carbon dioxide in the cytoplasm. 7-methyl-octanoyl-ACPmalonyl-[acyl-carrier-protein] C-acyltransferase (decarboxylating) (EC 2.3.1.41), encoded by R0052_RS09875 and R0052_RS09895.
- 9-methyl-3-oxo-decanoyl-ACP + proton + Nicotinamide adenine dinucleotide phosphate - reduced <=> 9-methyl-3-hydroxy-decanoyl-ACP + Nicotinamide adenine dinucleotide phosphate in the cytoplasm. 9-methyl-3-oxo-decanoyl-ACPNADP+ oxidoreductase (EC 1.1.1.100), encoded by R0052_RS09880 or R0052_RS05225.
- 9-methyl-3-hydroxy-decanoyl-ACP => 9-methyl-trans-dec-2-enoyl-ACP + Water in the cytoplasm. 9-methyl-3-hydroxy-decanoyl-ACP hydro-lyase (EC 4.2.1.59), no gene assigned.
- 9-methyl-trans-dec-2-enoyl-ACP + proton + Nicotinamide adenine dinucleotide - reduced => 9-methyl-decanoyl-ACP + Nicotinamide adenine dinucleotide in the cytoplasm. 9-methyl-trans-dec-2-enoyl-ACPNAD+ oxidoreductase (A-specific) (EC 1.3.1.9), encoded by R0052_RS09845.
- 9-methyl-decanoyl-ACP + proton + Malonyl-[acyl-carrier protein] => 11-methyl-3-oxo-dodecanoyl-ACP + acyl carrier protein + Carbon dioxide in the cytoplasm. 9-methyl-decanoyl-ACPmalonyl-[acyl-carrier-protein] C-acyltransferase (decarboxylating) (EC 2.3.1.41), encoded by R0052_RS09875 and R0052_RS09895.
- 11-methyl-3-oxo-dodecanoyl-ACP + proton + Nicotinamide adenine dinucleotide phosphate - reduced <=> 11-methyl-3-hydroxy-dodecanoyl-ACP + Nicotinamide adenine dinucleotide phosphate in the cytoplasm. 11-methyl-3-oxo-dodecanoyl-ACPNADP+ oxidoreductase (EC 1.1.1.100), encoded by R0052_RS05225 or R0052_RS09880.
- 11-methyl-3-hydroxy-dodecanoyl-ACP => 11-methyl-trans-dodec-2-enoyl-ACP + Water in the cytoplasm. 11-methyl-3-hydroxy-dodecanoyl-ACP hydro-lyase (EC 4.2.1.59), no gene assigned.
- 11-methyl-trans-dodec-2-enoyl-ACP + proton + Nicotinamide adenine dinucleotide - reduced => 11-methyl-dodecanoyl-ACP + Nicotinamide adenine dinucleotide in the cytoplasm. 11-methyl-trans-dodec-2-enoyl-ACPNAD+ oxidoreductase (A-specific) (EC 1.3.1.9), encoded by R0052_RS09845.
- 11-methyl-dodecanoyl-ACP + proton + Malonyl-[acyl-carrier protein] => 13-methyl-3-oxo-tetra-decanoyl-ACP + acyl carrier protein + Carbon dioxide in the cytoplasm. 11-methyl-dodecanoyl-ACPmalonyl-[acyl-carrier-protein] C-acyltransferase (decarboxylating) (EC 2.3.1.41), encoded by R0052_RS09895 and R0052_RS09875.
- 13-methyl-3-oxo-tetra-decanoyl-ACP + proton + Nicotinamide adenine dinucleotide phosphate - reduced <=> 13-methyl-3-hydroxy-tetra-decanoyl-ACP + Nicotinamide adenine dinucleotide phosphate in the cytoplasm. 13-methyl-3-oxo-tetra-decanoyl-ACPNADP+ oxidoreductase (EC 1.1.1.100), encoded by R0052_RS09880 or R0052_RS05225.
- 13-methyl-3-hydroxy-tetra-decanoyl-ACP => 13-methyl-trans-tetra-dec-2-enoyl-ACP + Water in the cytoplasm. 13-methyl-3-hydroxy-tetra-decanoyl-ACP hydro-lyase (EC 4.2.1.59), no gene assigned.
- 13-methyl-trans-tetra-dec-2-enoyl-ACP + proton + Nicotinamide adenine dinucleotide - reduced => 13-methyl-tetra-decanoyl-ACP + Nicotinamide adenine dinucleotide in the cytoplasm. 13-methyl-trans-tetra-dec-2-enoyl-ACPNAD+ oxidoreductase (A-specific) (EC 1.3.1.9), encoded by R0052_RS09845.
- 13-methyl-tetra-decanoyl-ACP + proton + Malonyl-[acyl-carrier protein] => 15-methyl-3-oxo-hexa-decanoyl-ACP + acyl carrier protein + Carbon dioxide in the cytoplasm. 13-methyl-tetra-decanoyl-ACPmalonyl-[acyl-carrier-protein] C-acyltransferase (decarboxylating) (EC 2.3.1.41), encoded by R0052_RS09875 and R0052_RS09895.
- 15-methyl-3-oxo-hexa-decanoyl-ACP + proton + Nicotinamide adenine dinucleotide phosphate - reduced <=> 15-methyl-3-hydroxy-hexa-decanoyl-ACP + Nicotinamide adenine dinucleotide phosphate in the cytoplasm. 15-methyl-3-oxo-hexa-decanoyl-ACPNADP+ oxidoreductase (EC 1.1.1.100), encoded by R0052_RS09880 or R0052_RS05225.
- 15-methyl-3-hydroxy-hexa-decanoyl-ACP => 15-methyl-trans-hexa-dec-2-enoyl-ACP + Water in the cytoplasm. 15-methyl-3-hydroxy-hexa-decanoyl-ACP hydro-lyase (EC 4.2.1.59), no gene assigned.
- 15-methyl-trans-hexa-dec-2-enoyl-ACP + proton + Nicotinamide adenine dinucleotide - reduced => 15-methyl-hexa-decanoyl-ACP + Nicotinamide adenine dinucleotide in the cytoplasm. 15-methyl-trans-hexa-dec-2-enoyl-ACPNAD+ oxidoreductase (A-specific) (EC 1.3.1.9), encoded by R0052_RS09845.
- 2-methylbutanoyl-ACP,2-methylbutyryl-ACP + proton + Malonyl-[acyl-carrier protein] => 4-methyl-3-oxo-hexanoyl-ACP + acyl carrier protein + Carbon dioxide in the cytoplasm. 4-methyl-3-oxo-hexanoyl-ACPmalonyl-[acyl-carrier-protein] C-acyltransferase (decarboxylating) (EC 2.3.1.41), encoded by R0052_RS09895 and R0052_RS09875.
- 4-methyl-3-oxo-hexanoyl-ACP + proton + Nicotinamide adenine dinucleotide phosphate - reduced <=> 4-methyl-3-hydroxy-hexanoyl-ACP + Nicotinamide adenine dinucleotide phosphate in the cytoplasm. 4-methyl-3-oxo-hexanoyl-ACPNADP+ oxidoreductase (EC 1.1.1.100), encoded by R0052_RS09880 or R0052_RS05225.
- 4-methyl-3-hydroxy-hexanoyl-ACP => 4-methyl-trans-hex-2-enoyl-ACP + Water in the cytoplasm. 4-methyl-3-hydroxy-hexanoyl-ACP hydro-lyase (EC 4.2.1.59), no gene assigned.
- 4-methyl-trans-hex-2-enoyl-ACP + proton + Nicotinamide adenine dinucleotide - reduced => 4-methyl-hexanoyl-ACP + Nicotinamide adenine dinucleotide in the cytoplasm. 4-methyl-trans-hex-2-enoyl-ACPNAD+ oxidoreductase (A-specific) (EC 1.3.1.9), encoded by R0052_RS09845.
- 4-methyl-hexanoyl-ACP + proton + Malonyl-[acyl-carrier protein] => 6-methyl-3-oxo-octanoyl-ACP + acyl carrier protein + Carbon dioxide in the cytoplasm. 4-methyl-hexanoyl-ACPmalonyl-[acyl-carrier-protein] C-acyltransferase (decarboxylating) (EC 2.3.1.41), encoded by R0052_RS09895 and R0052_RS09875.
- 6-methyl-3-oxo-octanoyl-ACP + proton + Nicotinamide adenine dinucleotide phosphate - reduced <=> 6-methyl-3-hydroxy-octanoyl-ACP + Nicotinamide adenine dinucleotide phosphate in the cytoplasm. 6-methyl-3-oxo-octanoyl-ACPNADP+ oxidoreductase (EC 1.1.1.100), encoded by R0052_RS05225 or R0052_RS09880.
- 6-methyl-3-hydroxy-octanoyl-ACP => 6-methyl-trans-oct-2-enoyl-ACP + Water in the cytoplasm. 6-methyl-3-hydroxy-octanoyl-ACP hydro-lyase (EC 4.2.1.59), no gene assigned.
- 6-methyl-trans-oct-2-enoyl-ACP + proton + Nicotinamide adenine dinucleotide - reduced => 6-methyl-octanoyl-ACP + Nicotinamide adenine dinucleotide in the cytoplasm. 6-methyl-trans-oct-2-enoyl-ACPNAD+ oxidoreductase (A-specific) (EC 1.3.1.9), encoded by R0052_RS09845.
- 6-methyl-octanoyl-ACP + proton + Malonyl-[acyl-carrier protein] => 8-methyl-3-oxo-decanoyl-ACP + acyl carrier protein + Carbon dioxide in the cytoplasm. 6-methyl-octanoyl-ACPmalonyl-[acyl-carrier-protein] C-acyltransferase (decarboxylating) (EC 2.3.1.41), encoded by R0052_RS09875 and R0052_RS09895.
- 8-methyl-3-oxo-decanoyl-ACP + proton + Nicotinamide adenine dinucleotide phosphate - reduced <=> 8-methyl-3-hydroxy-decanoyl-ACP + Nicotinamide adenine dinucleotide phosphate in the cytoplasm. 8-methyl-3-oxo-decanoyl-ACPNADP+ oxidoreductase (EC 1.1.1.100), encoded by R0052_RS05225 or R0052_RS09880.
- 8-methyl-3-hydroxy-decanoyl-ACP => 8-methyl-trans-dec-2-enoyl-ACP + Water in the cytoplasm. 8-methyl-3-hydroxy-decanoyl-ACP hydro-lyase (EC 4.2.1.59), no gene assigned.
- 8-methyl-trans-dec-2-enoyl-ACP + proton + Nicotinamide adenine dinucleotide - reduced => 8-methyl-decanoyl-ACP + Nicotinamide adenine dinucleotide in the cytoplasm. 8-methyl-trans-dec-2-enoyl-ACPNAD+ oxidoreductase (A-specific) (EC 1.3.1.9), encoded by R0052_RS09845.
- 8-methyl-decanoyl-ACP + proton + Malonyl-[acyl-carrier protein] => 10-methyl-3-oxo-dodecanoyl-ACP + acyl carrier protein + Carbon dioxide in the cytoplasm. 8-methyl-decanoyl-ACPmalonyl-[acyl-carrier-protein] C-acyltransferase (decarboxylating) (EC 2.3.1.41), encoded by R0052_RS09875 and R0052_RS09895.
- 10-methyl-3-oxo-dodecanoyl-ACP + proton + Nicotinamide adenine dinucleotide phosphate - reduced <=> 10-methyl-3-hydroxy-dodecanoyl-ACP + Nicotinamide adenine dinucleotide phosphate in the cytoplasm. 10-methyl-3-oxo-dodecanoyl-ACPNADP+ oxidoreductase (EC 1.1.1.100), encoded by R0052_RS05225 or R0052_RS09880.
- 10-methyl-3-hydroxy-dodecanoyl-ACP => 10-methyl-trans-dodec-2-enoyl-ACP + Water in the cytoplasm. 10-methyl-3-hydroxy-dodecanoyl-ACP hydro-lyase (EC 4.2.1.59), no gene assigned.
- 10-methyl-trans-dodec-2-enoyl-ACP + proton + Nicotinamide adenine dinucleotide - reduced => 10-methyl-dodecanoyl-ACP + Nicotinamide adenine dinucleotide in the cytoplasm. 10-methyl-trans-dodec-2-enoyl-ACPNAD+ oxidoreductase (A-specific) (EC 1.3.1.9), encoded by R0052_RS09845.
- 10-methyl-dodecanoyl-ACP + proton + Malonyl-[acyl-carrier protein] => 12-methyl-3-oxo-tetra-decanoyl-ACP + acyl carrier protein + Carbon dioxide in the cytoplasm. 10-methyl-dodecanoyl-ACPmalonyl-[acyl-carrier-protein] C-acyltransferase (decarboxylating) (EC 2.3.1.41), encoded by R0052_RS09895 and R0052_RS09875.
- 12-methyl-3-oxo-tetra-decanoyl-ACP + proton + Nicotinamide adenine dinucleotide phosphate - reduced <=> 12-methyl-3-hydroxy-tetra-decanoyl-ACP + Nicotinamide adenine dinucleotide phosphate in the cytoplasm. 12-methyl-3-oxo-tetra-decanoyl-ACPNADP+ oxidoreductase (EC 1.1.1.100), encoded by R0052_RS05225 or R0052_RS09880.
- 12-methyl-3-hydroxy-tetra-decanoyl-ACP => 12-methyl-trans-tetra-dec-2-enoyl-ACP + Water in the cytoplasm. 12-methyl-3-hydroxy-tetra-decanoyl-ACP hydro-lyase (EC 4.2.1.59), no gene assigned.
- 12-methyl-trans-tetra-dec-2-enoyl-ACP + proton + Nicotinamide adenine dinucleotide - reduced => 12-methyl-tetra-decanoyl-ACP + Nicotinamide adenine dinucleotide in the cytoplasm. 12-methyl-trans-tetra-dec-2-enoyl-ACPNAD+ oxidoreductase (A-specific) (EC 1.3.1.9), encoded by R0052_RS09845.
- 12-methyl-tetra-decanoyl-ACP + proton + Malonyl-[acyl-carrier protein] => 14-methyl-3-oxo-hexa-decanoyl-ACP + acyl carrier protein + Carbon dioxide in the cytoplasm. 12-methyl-tetra-decanoyl-ACPmalonyl-[acyl-carrier-protein] C-acyltransferase (decarboxylating) (EC 2.3.1.41), encoded by R0052_RS09895 and R0052_RS09875.
- 14-methyl-3-oxo-hexa-decanoyl-ACP + proton + Nicotinamide adenine dinucleotide phosphate - reduced <=> 14-methyl-3-hydroxy-hexa-decanoyl-ACP + Nicotinamide adenine dinucleotide phosphate in the cytoplasm. 14-methyl-3-oxo-hexa-decanoyl-ACPNADP+ oxidoreductase (EC 1.1.1.100), encoded by R0052_RS09880 or R0052_RS05225.
- 14-methyl-3-hydroxy-hexa-decanoyl-ACP => 14-methyl-trans-hexa-dec-2-enoyl-ACP + Water in the cytoplasm. 14-methyl-3-hydroxy-hexa-decanoyl-ACP hydro-lyase (EC 4.2.1.59), no gene assigned.
- 14-methyl-trans-hexa-dec-2-enoyl-ACP + proton + Nicotinamide adenine dinucleotide - reduced => 14-methyl-hexa-decanoyl-ACP + Nicotinamide adenine dinucleotide in the cytoplasm. 14-methyl-trans-hexa-dec-2-enoyl-ACPNAD+ oxidoreductase (A-specific) (EC 1.3.1.9), encoded by R0052_RS09845.
- proton + Nicotinamide adenine dinucleotide - reduced + trans-Dec-2-enoyl-[acyl-carrier protein] => Decanoyl-ACP (n-C10:0ACP) + Nicotinamide adenine dinucleotide in the cytoplasm. enoyl-[acyl-carrier-protein] reductase (NADH) (n-C10:0) (EC 1.3.1.9), encoded by R0052_RS09845.
- Decanoyl-ACP (n-C10:0ACP) + proton + Malonyl-[acyl-carrier protein] => 3-Oxododecanoyl-[acyl-carrier protein] + acyl carrier protein + Carbon dioxide in the cytoplasm. 3-oxoacyl-[acyl-carrier-protein] synthase (n-C12:0) (EC 2.3.1.41), encoded by R0052_RS09875 and R0052_RS09895.
- 3-Oxododecanoyl-[acyl-carrier protein] + proton + Nicotinamide adenine dinucleotide phosphate - reduced <=> (R)-3-Hydroxydodecanoyl-[acyl-carrier protein] + Nicotinamide adenine dinucleotide phosphate in the cytoplasm. 3-oxoacyl-[acyl-carrier-protein] reductase (n-C12:0) (EC 1.1.1.100), encoded by R0052_RS05225 or R0052_RS09880.
- 10-methyl-trans-undec-2-enoyl-ACP + proton + Nicotinamide adenine dinucleotide - reduced => 10-methyl-undecanoyl-ACP + Nicotinamide adenine dinucleotide in the cytoplasm. 10-methyl-trans-undec-2-enoyl-ACPNAD+ oxidoreductase (A-specific) (EC 1.3.1.9), encoded by R0052_RS09845.
- 10-methyl-undecanoyl-ACP + proton + Malonyl-[acyl-carrier protein] => 12-methyl-3-oxo-tridecanoyl-ACP + acyl carrier protein + Carbon dioxide in the cytoplasm. 10-methyl-undecanoyl-ACPmalonyl-[acyl-carrier-protein] C-acyltransferase (decarboxylating) (EC 2.3.1.41), encoded by R0052_RS09875 and R0052_RS09895.
- 12-methyl-3-oxo-tridecanoyl-ACP + proton + Nicotinamide adenine dinucleotide phosphate - reduced <=> 12-methyl-3-hydroxy-tridecanoyl-ACP + Nicotinamide adenine dinucleotide phosphate in the cytoplasm. 12-methyl-3-oxo-tridecanoyl-ACPNADP+ oxidoreductase (EC 1.1.1.100), encoded by R0052_RS05225 or R0052_RS09880.
- proton + Nicotinamide adenine dinucleotide - reduced + trans-Dodec-2-enoyl-[acyl-carrier protein] => Dodecanoyl-ACP (n-C12:0ACP) + Nicotinamide adenine dinucleotide in the cytoplasm. enoyl-[acyl-carrier-protein] reductase (NADH) (n-C12:0) (EC 1.3.1.9), encoded by R0052_RS09845.
- Dodecanoyl-ACP (n-C12:0ACP) + proton + Malonyl-[acyl-carrier protein] => 3-Oxotetradecanoyl-[acyl-carrier protein] + acyl carrier protein + Carbon dioxide in the cytoplasm. 3-oxoacyl-[acyl-carrier-protein] synthase (n-C14:0) (EC 2.3.1.41), encoded by R0052_RS09895 and R0052_RS09875.
- 3-Oxotetradecanoyl-[acyl-carrier protein] + proton + Nicotinamide adenine dinucleotide phosphate - reduced <=> (R)-3-Hydroxytetradecanoyl-[acyl-carrier protein] + Nicotinamide adenine dinucleotide phosphate in the cytoplasm. 3-oxoacyl-[acyl-carrier-protein] reductase (n-C14:0) (EC 1.1.1.100), encoded by R0052_RS09880 or R0052_RS05225.
- 12-methyl-trans-tridec-2-enoyl-ACP + proton + Nicotinamide adenine dinucleotide - reduced => 12-methyl-tridecanoyl-ACP + Nicotinamide adenine dinucleotide in the cytoplasm. 12-methyl-trans-tridec-2-enoyl-ACPNAD+ oxidoreductase (A-specific) (EC 1.3.1.9), encoded by R0052_RS09845.
- 12-methyl-tridecanoyl-ACP + proton + Malonyl-[acyl-carrier protein] => 14-methyl-3-oxo-pentadecanoyl-ACP + acyl carrier protein + Carbon dioxide in the cytoplasm. 12-methyl-tridecanoyl-ACPmalonyl-[acyl-carrier-protein] C-acyltransferase (decarboxylating) (EC 2.3.1.41), encoded by R0052_RS09875 and R0052_RS09895.
- 14-methyl-3-oxo-pentadecanoyl-ACP + proton + Nicotinamide adenine dinucleotide phosphate - reduced <=> 14-methyl-3-hydroxy-pentadecanoyl-ACP + Nicotinamide adenine dinucleotide phosphate in the cytoplasm. 14-methyl-3-oxo-pentadecanoyl-ACPNADP+ oxidoreductase (EC 1.1.1.100), encoded by R0052_RS09880 or R0052_RS05225.
- proton + Nicotinamide adenine dinucleotide - reduced + trans-Tetradec-2-enoyl-[acyl-carrier protein] => Myristoyl-ACP (n-C14:0ACP) + Nicotinamide adenine dinucleotide in the cytoplasm. enoyl-[acyl-carrier-protein] reductase (NADH) (n-C14:0) (EC 1.3.1.9), encoded by R0052_RS09845.
- proton + Malonyl-[acyl-carrier protein] + Myristoyl-ACP (n-C14:0ACP) => 3-Oxohexadecanoyl-[acyl-carrier protein] + acyl carrier protein + Carbon dioxide in the cytoplasm. 3-oxoacyl-[acyl-carrier-protein] synthase (n-C16:0) (EC 2.3.1.41), encoded by R0052_RS09875 and R0052_RS09895.
- 3-Oxohexadecanoyl-[acyl-carrier protein] + proton + Nicotinamide adenine dinucleotide phosphate - reduced <=> R-3-hydroxypalmitoyl-[acyl-carrier protein] + Nicotinamide adenine dinucleotide phosphate in the cytoplasm. 3-oxoacyl-[acyl-carrier-protein] reductase (n-C16:0) (EC 1.1.1.100), encoded by R0052_RS05225 or R0052_RS09880.
- 14-methyl-trans-pentadec-2-enoyl-ACP + proton + Nicotinamide adenine dinucleotide - reduced => 14-methyl-pentadecanoyl-ACP + Nicotinamide adenine dinucleotide in the cytoplasm. 14-methyl-trans-pentadec-2-enoyl-ACPNAD+ oxidoreductase (A-specific) (EC 1.3.1.9), encoded by R0052_RS09845.
- proton + Nicotinamide adenine dinucleotide - reduced + trans-Hexadec-2-enoyl-[acyl-carrier protein] => Nicotinamide adenine dinucleotide + Palmitoyl-ACP (n-C16:0ACP) in the cytoplasm. enoyl-[acyl-carrier-protein] reductase (NADH) (n-C16:0) (EC 1.3.1.9), encoded by R0052_RS09845.
- proton + Malonyl-[acyl-carrier protein] + Palmitoyl-ACP (n-C16:0ACP) => 3-Oxooctadecanoyl-[acyl-carrier protein] + acyl carrier protein + Carbon dioxide in the cytoplasm. 3-oxoacyl-[acyl-carrier-protein] synthase (n-C18:0) (EC 2.3.1.41), encoded by R0052_RS09875 and R0052_RS09895.
- 3-Oxooctadecanoyl-[acyl-carrier protein] + proton + Nicotinamide adenine dinucleotide phosphate - reduced <=> (R)-3-Hydroxyoctadecanoyl-[acyl-carrier protein] + Nicotinamide adenine dinucleotide phosphate in the cytoplasm. 3-oxoacyl-[acyl-carrier-protein] reductase (n-C18:0) (EC 1.1.1.100), encoded by R0052_RS05225 or R0052_RS09880.
- proton + Nicotinamide adenine dinucleotide - reduced + trans-octadec-2-enoyl-[acyl-carrier protein] => Nicotinamide adenine dinucleotide + Octadecanoyl-ACP (n-C18:0ACP) in the cytoplasm. enoyl-[acyl-carrier-protein] reductase (NADH) (n-C18:0) (EC 1.3.1.9), encoded by R0052_RS09845.
- But-2-enoyl-[acyl-carrier protein] + proton + Nicotinamide adenine dinucleotide - reduced => Butyryl-ACP (n-C4:0ACP) + Nicotinamide adenine dinucleotide in the cytoplasm. enoyl-[acyl-carrier-protein] reductase (NADH) (n-C4:0) (EC 1.3.1.9), encoded by R0052_RS09845.
- Butyryl-ACP (n-C4:0ACP) + proton + Malonyl-[acyl-carrier protein] => 3-Oxohexanoyl-[acyl-carrier protein] + acyl carrier protein + Carbon dioxide in the cytoplasm. 3-oxoacyl-[acyl-carrier-protein] synthase (n-C6:0) (EC 2.3.1.41), encoded by R0052_RS09895 and R0052_RS09875.
- 3-Oxohexanoyl-[acyl-carrier protein] + proton + Nicotinamide adenine dinucleotide phosphate - reduced <=> (R)-3-Hydroxyhexanoyl-[acyl-carrier protein] + Nicotinamide adenine dinucleotide phosphate in the cytoplasm. 3-oxoacyl-[acyl-carrier-protein] reductase (n-C6:0) (EC 1.1.1.100), encoded by R0052_RS05225 or R0052_RS09880.
- 4-methyl-trans-pent-2-enoyl-ACP + proton + Nicotinamide adenine dinucleotide - reduced => 4-methyl-pentanoyl-ACP + Nicotinamide adenine dinucleotide in the cytoplasm. 4-methyl-trans-pent-2-enoyl-ACPNAD+ oxidoreductase (A-specific) (EC 1.3.1.9), encoded by R0052_RS09845.
- 4-methyl-pentanoyl-ACP + proton + Malonyl-[acyl-carrier protein] => 6-methyl-3-oxo-heptanoyl-ACP + acyl carrier protein + Carbon dioxide in the cytoplasm. 4-methyl-pentanoyl-ACPmalonyl-[acyl-carrier-protein] C-acyltransferase (decarboxylating) (EC 2.3.1.41), encoded by R0052_RS09875 and R0052_RS09895.
- 6-methyl-3-oxo-heptanoyl-ACP + proton + Nicotinamide adenine dinucleotide phosphate - reduced <=> 6-methyl-3-hydroxy-heptanoyl-ACP + Nicotinamide adenine dinucleotide phosphate in the cytoplasm. 6-methyl-3-oxo-heptanoyl-ACPNADP+ oxidoreductase (EC 1.1.1.100), encoded by R0052_RS05225 or R0052_RS09880.
- proton + Nicotinamide adenine dinucleotide - reduced + trans-Hex-2-enoyl-[acyl-carrier protein] => Hexanoyl-ACP (n-C6:0ACP) + Nicotinamide adenine dinucleotide in the cytoplasm. enoyl-[acyl-carrier-protein] reductase (NADH) (n-C6:0) (EC 1.3.1.9), encoded by R0052_RS09845.
- proton + Hexanoyl-ACP (n-C6:0ACP) + Malonyl-[acyl-carrier protein] => 3-Oxooctanoyl-[acyl-carrier protein] + acyl carrier protein + Carbon dioxide in the cytoplasm. 3-oxoacyl-[acyl-carrier-protein] synthase (n-C8:0) (EC 2.3.1.41), encoded by R0052_RS09875 and R0052_RS09895.
- 3-Oxooctanoyl-[acyl-carrier protein] + proton + Nicotinamide adenine dinucleotide phosphate - reduced <=> (R)-3-Hydroxyoctanoyl-[acyl-carrier protein] + Nicotinamide adenine dinucleotide phosphate in the cytoplasm. 3-oxoacyl-[acyl-carrier-protein] reductase (n-C8:0) (EC 1.1.1.100), encoded by R0052_RS09880 or R0052_RS05225.
- 6-methyl-trans-hept-2-enoyl-ACP + proton + Nicotinamide adenine dinucleotide - reduced => 6-methyl-heptanoyl-ACP + Nicotinamide adenine dinucleotide in the cytoplasm. 6-methyl-trans-hept-2-enoyl-ACPNAD+ oxidoreductase (A-specific) (EC 1.3.1.9), encoded by R0052_RS09845.
- 6-methyl-heptanoyl-ACP + proton + Malonyl-[acyl-carrier protein] => 8-methyl-3-oxo-nonanoyl-ACP + acyl carrier protein + Carbon dioxide in the cytoplasm. 6-methyl-heptanoyl-ACPmalonyl-[acyl-carrier-protein] C-acyltransferase (decarboxylating) (EC 2.3.1.41), encoded by R0052_RS09875 and R0052_RS09895.
- 8-methyl-3-oxo-nonanoyl-ACP + proton + Nicotinamide adenine dinucleotide phosphate - reduced <=> 8-methyl-3-hydroxy-nonanoyl-ACP + Nicotinamide adenine dinucleotide phosphate in the cytoplasm. 8-methyl-3-oxo-nonanoyl-ACPNADP+ oxidoreductase (EC 1.1.1.100), encoded by R0052_RS05225 or R0052_RS09880.
- proton + Nicotinamide adenine dinucleotide - reduced + trans-Oct-2-enoyl-[acyl-carrier protein] => Nicotinamide adenine dinucleotide + Octanoyl-ACP (n-C8:0ACP) in the cytoplasm. enoyl-[acyl-carrier-protein] reductase (NADH) (n-C8:0) (EC 1.3.1.9), encoded by R0052_RS09845.
- proton + Malonyl-[acyl-carrier protein] + Octanoyl-ACP (n-C8:0ACP) => 3-Oxodecanoyl-[acyl-carrier protein] + acyl carrier protein + Carbon dioxide in the cytoplasm. 3-oxoacyl-[acyl-carrier-protein] synthase (n-C10:0) (EC 2.3.1.41), encoded by R0052_RS09895 and R0052_RS09875.
- 3-Oxodecanoyl-[acyl-carrier protein] + proton + Nicotinamide adenine dinucleotide phosphate - reduced <=> (R)-3-Hydroxydecanoyl-[acyl-carrier protein] + Nicotinamide adenine dinucleotide phosphate in the cytoplasm. 3-oxoacyl-[acyl-carrier-protein] reductase (n-C10:0) (EC 1.1.1.100), encoded by R0052_RS09880 or R0052_RS05225.
- 8-methyl-trans-non-2-enoyl-ACP + proton + Nicotinamide adenine dinucleotide - reduced => 8-methyl-nonanoyl-ACP + Nicotinamide adenine dinucleotide in the cytoplasm. 8-methyl-trans-non-2-enoyl-ACPNAD+ oxidoreductase (A-specific) (EC 1.3.1.9), encoded by R0052_RS09845.
- 8-methyl-nonanoyl-ACP + proton + Malonyl-[acyl-carrier protein] => 10-methyl-3-oxo-undecanoyl-ACP + acyl carrier protein + Carbon dioxide in the cytoplasm. 8-methyl-nonanoyl-ACPmalonyl-[acyl-carrier-protein] C-acyltransferase (decarboxylating) (EC 2.3.1.41), encoded by R0052_RS09875 and R0052_RS09895.
- 10-methyl-3-oxo-undecanoyl-ACP + proton + Nicotinamide adenine dinucleotide phosphate - reduced <=> 10-methyl-3-hydroxy-undecanoyl-ACP + Nicotinamide adenine dinucleotide phosphate in the cytoplasm. 10-methyl-3-oxo-undecanoyl-ACPNADP+ oxidoreductase (EC 1.1.1.100), encoded by R0052_RS05225 or R0052_RS09880.
- Acetyl-ACP + proton + Malonyl-[acyl-carrier protein] => acyl carrier protein + Acetoacetyl-ACP + Carbon dioxide in the cytoplasm. beta-ketoacyl-ACP synthase (EC 2.3.1.41), encoded by R0052_RS09875 and R0052_RS09895.
- Acetoacetyl-ACP + proton + Nicotinamide adenine dinucleotide phosphate - reduced <=> (3R)-3-Hydroxyacyl-[acyl-carrier protein] + Nicotinamide adenine dinucleotide phosphate in the cytoplasm. 3-oxoacyl-[acyl-carrier-protein] reductase (n-C4:0) (EC 1.1.1.100), encoded by R0052_RS05225 or R0052_RS09880.
- Acetoacetyl-ACP + 23 proton + 7 Malonyl-[acyl-carrier protein] + 16 Nicotinamide adenine dinucleotide phosphate - reduced => 7 acyl carrier protein + 7 Carbon dioxide + 8 Water + 16 Nicotinamide adenine dinucleotide phosphate + Octadecanoyl-ACP (n-C18:0ACP) in the cytoplasm. Fatty acid biosynthesis (n-C18:0), no gene assigned.